O-glycan synthesis in an organism or community that the file does not name
Subsystem of complete metabolite info (LewisLabUCSD/celegans_reconciliation), a genome-scale metabolic model of an organism or community that the file does not name. It holds 5 reactions and 8 genes.

reaction | equation | compartment | EC | gene rule | PMID
polypeptide N-acetylgalactosaminyltransferase | UDP-N-acetyl-D-galactosamine [cytosol] + a polypeptide [mitochondrion] -> tn_antigen [cytosol] + proton [mitochondrion] + UDP [cytosol] | several | 2.4.1.41 | (gly-11) or (gly-10) or (gly-3) or (gly-7) or (gly-5) or (gly-4) | -
RXN909_316_c | tn_antigen [cytosol] + UDP-N-acetyl-D-glucosamine [nucleus] -> Core 6 [extracellular space] + UDP [cytosol] | several | 2.4.1.102 | gly-16 | -
RXN909_314_c | tn_antigen [cytosol] + UDP-D-galactose [cytosol] -> T antigen [mitochondrion] + UDP [cytosol] | several | 2.4.1.122 | C38H2.2 | -
RXN909_315_c | T antigen [mitochondrion] + UDP-N-acetyl-D-glucosamine [nucleus] -> Core 2 [cytosol] + UDP [cytosol] | several | 2.4.1.102 | gly-16 | -
polypeptide N-acetylgalactosaminyltransferase | UDP-N-acetyl-D-galactosamine [extracellular space] + a polypeptide [mitochondrion] -> tn_antigen [cytosol] + proton [cytosol] + UDP [mitochondrion] | several | 2.4.1.41 | gly-7 | -

Genes: gly-16, gly-11, gly-10, gly-3, gly-7, gly-5, gly-4, C38H2.2